Valine, leucine and isoleucine biosynthesis in Gardnerella vaginalis 6420B
Subsystem of 698954.3 (emmamglass/bacterialvaginosis_interactions), a genome-scale metabolic model of Gardnerella vaginalis 6420B. It holds 3 reactions and 3 genes.
The model file names no subsystems; reactions are grouped by the subsystem or pathway that their identifiers have in BiGG, VMH, KEGG or MetaCyc, so a group may be only a fragment of its pathway.
The model names genes by KEGG entries, such as gva:HMPREF0424_0819. These are probably homologs, not this organism's own genes.

1. Valine--Pyruvate Aminotransferase, EC 2.6.1.66
   L-Valine + Pyruvate <-> 3-Methyl-2-oxobutanoate + L-Alanine  (cytosol)
   Genes: gva:HMPREF0424_0819 or gva:HMPREF0424_1311

2. Acetolactate Synthase, EC 2.2.1.6
   Pyruvate + H+ + 2-Oxobutyrate <-> CO2 + 2-Aceto-2-hydroxybutanoate  (cytosol)
   Genes: gva:HMPREF0424_1043

3. (S)-2-acetolactate pyruvate-lyase (carboxylating), EC 2.2.1.6, 4.1.3.18
   2 Pyruvate + H+ -> CO2 + (2S)-2-hydroxy-2-methyl-3-oxobutanoate  (cytosol)
   Genes: gva:HMPREF0424_1043